Cardiolipin Biosynthesis CL(i-13:0/a-15:0/i-16:0/i-18:0) (SMP0055778, PW056695)

Organism: Homo sapiens
Category: Disease

Summary
Cardiolipin (CL) is an important component of the inner mitochondrial membrane where it constitutes about 20% of the total lipid composition. It is essential for the optimal function of numerous enzymes that are involved in mitochondrial energy metabolism. (Wikipedia) Cardiolipin biosynthesis occurs mainly in the mitochondria, but there also exists an alternative synthesis route for CDP-diacylglycerol that takes place in the endoplasmic reticulum. This second route may supplement this pathway. All membrane-localized enzymes are coloured dark green in the image. First, dihydroxyacetone phosphate (or glycerone phosphate) from glycolysis is used by the cytosolic enzyme glycerol-3-phosphate dehydrogenase [NAD(+)] to synthesize sn-glycerol 3-phosphate. Second, the mitochondrial outer membrane enzyme glycerol-3-phosphate acyltransferase esterifies an acyl-group to the sn-1 position of sn-glycerol 3-phosphate to form 1-acyl-sn-glycerol 3-phosphate (lysophosphatidic acid or LPA). Third, the enzyme 1-acyl-sn-glycerol-3-phosphate acyltransferase converts LPA into phosphatidic acid (PA or 1,2-diacyl-sn-glycerol 3-phosphate) by esterifying an acyl-group to the sn-2 position of the glycerol backbone. PA is then transferred to the inner mitochondrial membrane to continue cardiolipin synthesis. Fourth, magnesium-dependent phosphatidate cytidylyltransferase catalyzes the conversion of PA into CDP-diacylglycerol. Fifth, CDP-diacylglycerol--glycerol-3-phosphate 3-phosphatidyltransferase synthesizes phosphatidylglycerophosphate (PGP). Sixth, phosphatidylglycerophosphatase and protein-tyrosine phosphatase dephosphorylates PGP to form phosphatidylglycerol (PG). Last, cardiolipin synthase catalyzes the synthesis of cardiolipin by transferring a phosphatidyl group from a second CDP-diacylglycerol to PG. It requires a divalent metal cation cofactor. Newly synthesized cardiolipins undergo remodeling, a process carried out by the enzyme tafazzin. A mutated tafazzin gene disrupts this post-synthetic remodeling and causes Barth syndrome (BTHS), an X-linked human disease (PMID: 16973164). BTHS patients seem to lack acyl specificity and consequently, many potential cardiolipin species can exist (PMID: 16226238).

Proteins
Phosphatidate cytidylyltransferase 2 (CDS2, O95674); Cardiolipin synthase (CRLS1, Q9UJA2); CDP-diacylglycerol--glycerol-3-phosphate 3-phosphatidyltransferase, mitochondrial (PGS1, Q32NB8); Glycerol-3-phosphate acyltransferase 1, mitochondrial (GPAM, Q9HCL2); Glycerol-3-phosphate dehydrogenase [NAD(+)], cytoplasmic (GPD1, P21695); Phosphatidylglycerophosphatase and protein-tyrosine phosphatase 1 (PTPMT1, Q8WUK0); 1-acyl-sn-glycerol-3-phosphate acyltransferase epsilon (AGPAT5, Q9NUQ2)

Metabolites
Anteisopentadecanoyl-CoA; CDP-DG(i-13:0/a-15:0); CDP-DG(i-16:0/i-18:0); CL(i-13:0/a-15:0/i-16:0/i-18:0); Coenzyme A; Cytidine monophosphate; Cytidine triphosphate; Dihydroxyacetone phosphate; Glycerol 3-phosphate; Hydrogen Ion; Isotridecanoyl-CoA; LPA(i-13:0/0:0); NAD; NADH; PA(i-13:0/a-15:0); PG(i-13:0/a-15:0); PGP(i-13:0/a-15:0); Phosphate; Pyrophosphate; Water

Reactions
1. NADH + Dihydroxyacetone phosphate + Hydrogen Ion => NAD + Glycerol 3-phosphate; catalyst: Glycerol-3-phosphate dehydrogenase [NAD(+)], cytoplasmic (GPD1)
2. Isotridecanoyl-CoA + Glycerol 3-phosphate => Coenzyme A + LPA(i-13:0/0:0); catalyst: Glycerol-3-phosphate acyltransferase 1, mitochondrial (GPAM)
3. LPA(i-13:0/0:0) + Anteisopentadecanoyl-CoA => Coenzyme A + PA(i-13:0/a-15:0); catalyst: 1-acyl-sn-glycerol-3-phosphate acyltransferase epsilon (AGPAT5)
4. Cytidine triphosphate + PA(i-13:0/a-15:0) => CDP-DG(i-13:0/a-15:0) + Pyrophosphate; catalyst: Phosphatidate cytidylyltransferase 2 (CDS2); EC 2.7.7.41
5. CDP-DG(i-13:0/a-15:0) + Glycerol 3-phosphate => PGP(i-13:0/a-15:0) + Cytidine monophosphate; catalyst: CDP-diacylglycerol--glycerol-3-phosphate 3-phosphatidyltransferase, mitochondrial (PGS1); EC 2.7.8.5
6. PGP(i-13:0/a-15:0) + Water => PG(i-13:0/a-15:0) + Phosphate; catalyst: Phosphatidylglycerophosphatase and protein-tyrosine phosphatase 1 (PTPMT1)
7. PG(i-13:0/a-15:0) + CDP-DG(i-16:0/i-18:0) => Cytidine monophosphate + CL(i-13:0/a-15:0/i-16:0/i-18:0); catalyst: Cardiolipin synthase (CRLS1)

Linked pathways
Glycolysis via Dihydroxyacetone phosphate

References
PMID 16678169, PMID 21173190, PMID 22409430, PMID 18238778, PMID 16460752, PMID 24549054, PMID 7772607, PMID 14702039, PMID 17974005